Zobellia_galactanivorans_SEED_model (sandialabs/RetSynth), a genome-scale metabolic model of Zobellia galactanivorans: subsystems with one or two reactions
The model file names no subsystems; reactions are grouped by the subsystem or pathway that their identifiers have in BiGG, VMH, KEGG or MetaCyc, so a group may be only a fragment of its pathway.

Synthesis and degradation of ketone bodies
- HMG-CoA <=> Acetoacetate + Acetyl-CoA in the cytosol_0. (S)-3-Hydroxy-3-methylglutaryl-CoA acetoacetate-lyase (EC 4.1.3.4), encoded by kb|g.27051.CDS.2489.
- Succinyl-CoA + Acetoacetate <=> Succinate + Acetoacetyl-CoA in the cytosol_0. Succinyl-CoA:3-oxo-acid CoA-transferase (EC 2.8.3.5), encoded by kb|g.27051.CDS.1981 or kb|g.27051.CDS.1870.

pentose phosphate pathway (oxidative branch) I
- NADP + D-glucose-6-phosphate <=> H+ + 6-phospho-D-glucono-1-5-lactone + NADPH in the cytosol_0. D-Glucose-6-phosphate:NADP+ 1-oxoreductase (EC 1.1.1.49), encoded by kb|g.27051.CDS.182.

superoxide radicals degradation
- 2 O2- => H2O2 + O2 in the cytosol_0. Superoxide:superoxide oxidoreductase (EC 1.15.1.1), encoded by kb|g.27051.CDS.1569 or kb|g.27051.CDS.867.

trehalose biosynthesis I
- UDP-glucose + D-glucose-6-phosphate <=> Trehalose 6-phosphate + UDP in the cytosol_0. UDPglucose:D-glucose-6-phosphate 1-alpha-D-glucosyltransferase (EC 2.4.1.15), encoded by kb|g.27051.CDS.383.

Aminobenzoate degradation
- 4-Nitrophenyl phosphate + H2O => PNP + H+ + Phosphate in the cytosol_0. 4-Nitrophenyl phosphate phosphohydrolase (EC 3.1.3.41), encoded by kb|g.27051.CDS.2579 or kb|g.27051.CDS.259 or kb|g.27051.CDS.475 or kb|g.27051.CDS.2072 or kb|g.27051.CDS.4087.

superpathway of chorismate metabolism
- H2O + GTP => H+ + 7,8-Dihydroneopterin 3'-triphosphate + Formate in the cytosol_0. GTP 7,8-8,9-dihydrolase (EC 3.5.4.16), encoded by kb|g.27051.CDS.4129 or kb|g.27051.CDS.2960 or kb|g.27051.CDS.4629.
- H+ + 1-4-Dihydroxy-2-naphthoate + Farnesylfarnesylgeraniol => CO2 + PPi + 2-Demethylmenaquinol 8 in the cytosol_0. 1,4-dihydroxy-2-naphthoate octaprenyltransferase (EC 2.5.1.74), encoded by unknown gene.

beta-Alanine metabolism
- H+ + L-Aspartate => beta-Alanine + CO2 in the cytosol_0. L-Aspartate 1-carboxy-lyase (EC 4.1.1.11), encoded by kb|g.27051.CDS.1008.
- beta-Alanine + ATP + Pantoate => AMP + PAN + PPi in the cytosol_0. Pantoate beta alanine ligase AMP forming (EC 6.3.2.1), encoded by kb|g.27051.CDS.1903.

glycerol degradation I
- Glycerol [cytosol_0] <=> Glycerol [extracellular_0]. glycerol transport in/out via diffusion reversible, encoded by kb|g.27051.CDS.2681.

ophiobolin F biosynthesis
- Isopentenyldiphosphate + Geranylgeranyl diphosphate <=> pendp + PPi in the cytosol_0. GGTT (EC 2.5.1.81), encoded by kb|g.27051.CDS.560.

catechol degradation to beta-ketoadipate
- Muconolactone <=> H+ + cis,cis-Muconate in the cytosol_0. 2,5-Dihydro-5-oxofuran-2-acetate lyase (decyclizing) (EC 5.5.1.1), encoded by kb|g.27051.CDS.743.

Glutathione metabolism
- GSH + H2O <=> L-Glutamate + Cys-Gly in the cytosol_0. glutathione hydralase (periplasmic) (EC 3.4.11.4), encoded by kb|g.27051.CDS.4366.
- H2O + Cys-Gly <=> L-Cysteine + Glycine in the cytosol_0. membrane alanyl aminopeptidase (EC 3.4.13.3), encoded by (kb|g.27051.CDS.1323 or kb|g.27051.CDS.3816) or (kb|g.27051.CDS.2121 or kb|g.27051.CDS.1714) or kb|g.27051.CDS.30.

superpathway of (Kdo)2-lipid A biosynthesis
- D-Arabinose5-phosphate <=> D-Ribulose5-phosphate in the cytosol_0. D-Arabinose-5-phosphate ketol-isomerase (EC 5.3.1.13), encoded by kb|g.27051.CDS.2201.

Inositol phosphate metabolism
- 2-Inosose => H2O + DKDI in the cytosol_0. 2,4,6/3,5-Pentahydroxycyclohexanone hydro-lyase (EC 4.2.1.44), encoded by kb|g.27051.CDS.3611.

Carbon fixation in photosynthetic organisms
- Glyceraldehyde3-phosphate + D-fructose-6-phosphate <=> D-Erythrose4-phosphate + D-Xylulose5-phosphate in the cytosol_0. D-Fructose 6-phosphate:D-glyceraldehyde-3-phosphate glycolaldehyde (EC 2.2.1.1), encoded by kb|g.27051.CDS.2660 or kb|g.27051.CDS.2470.
- Sedoheptulose 1,7-bisphosphate <=> D-Erythrose4-phosphate + Glycerone-phosphate in the cytosol_0. Sedoheptulose 1,7-bisphosphate D-glyceraldehyde-3-phosphate-lyase (EC 4.1.2.13), encoded by (kb|g.27051.CDS.742 or kb|g.27051.CDS.3538) or kb|g.27051.CDS.3992.

Tyrosine metabolism
- H+ + L-Tyrosine => Tyramine + CO2 in the cytosol_0. L-Tyrosine carboxy-lyase (EC 4.1.1.28), encoded by kb|g.27051.CDS.3515 or kb|g.27051.CDS.3232.

Ascorbate and aldarate metabolism
- L-Arabinonate => H2O + 2-Dehydro-3-deoxy-L-pentonate in the cytosol_0. L-Arabinonate hydro-lyase (EC 4.2.1.25), encoded by kb|g.27051.CDS.1429.
- L-Inositol + O2 => H+ + H2O + Glucuronate in the cytosol_0. myo-Inositol:oxygen oxidoreductase (EC 1.13.99.1), encoded by kb|g.27051.CDS.349.

Sulfur metabolism
- 3-phosphoadenylylsulfate + trdrd => trdox + Adenosine 3-5-bisphosphate + Sulfite in the cytosol_0. adenosine 3',5'-bisphosphate,sulfite:oxidized-thioredoxin oxidoreductase (EC 1.8.4.8), encoded by kb|g.27051.CDS.522 and unknown gene.
- 3 NADP + 3 H2O + H2S <=> 4 H+ + Sulfite + 3 NADPH in the cytosol_0. hydrogen-sulfide:NADP+ oxidoreductase (EC 1.8.1.2), encoded by kb|g.27051.CDS.947 and kb|g.27051.CDS.863.

ATP biosynthesis
- 4 H+ [extracellular_0] + Phosphate [cytosol_0] + ADP [cytosol_0] <=> ATP [cytosol_0] + 3 H+ [cytosol_0] + H2O [cytosol_0]. ATP synthase (four protons for one ATP) (EC 3.6.3.14), encoded by unknown genes and kb|g.27051.CDS.1406 and (kb|g.27051.CDS.1992 or kb|g.27051.CDS.3828) and (kb|g.27051.CDS.1616 or kb|g.27051.CDS.3056) and (kb|g.27051.CDS.1740 or kb|g.27051.CDS.3962) and (kb|g.27051.CDS.1595 or kb|g.27051.CDS.3647) and unknown gene and (kb|g.27051.CDS.1012 or kb|g.27051.CDS.3388).

sedoheptulose bisphosphate bypass
- Sedoheptulose7-phosphate + ATP <=> ADP + Sedoheptulose 1,7-bisphosphate in the cytosol_0. ATP:Sedoheptulose 7-phosphate 1-phosphotransferase (EC 2.7.1.11), encoded by kb|g.27051.CDS.2349 or kb|g.27051.CDS.3688.

superpathway of methylglyoxal degradation
- Ubiquinone-8 + D-Lactate => Ubiquinol-8 + Pyruvate in the cytosol_0. D-lactate dehydrogenase (EC 1.1.2.4), encoded by kb|g.27051.CDS.3324.

long-chain fatty acid activation
- ocdca + H+ + ATP + CoA => AMP + PPi + strcoa in the cytosol_0. fatty-acid--CoA ligase (octadecanoate) (EC 6.2.1.3), encoded by kb|g.27051.CDS.38 or kb|g.27051.CDS.62.
- H+ + ATP + Myristic acid + CoA => Myristoyl-CoA + AMP + PPi in the cytosol_0. fatty-acid--CoA ligase (tetradecanoate) (EC 6.2.1.3), encoded by kb|g.27051.CDS.38 or kb|g.27051.CDS.62.

aerobic respiration I (cytochrome c)
- H+ + Ubiquinone-8 + NADH => Ubiquinol-8 + NAD in the cytosol_0. NADH dehydrogenase (ubiquinone-8 ) (EC 1.6.5.3), encoded by kb|g.27051.CDS.591 or kb|g.27051.CDS.2412.
- Succinate + Ubiquinone-8 <=> Ubiquinol-8 + Fumarate in the cytosol_0. succinate dehydrogenase (irreversible) (EC 1.3.99.1), encoded by (kb|g.27051.CDS.1745 and kb|g.27051.CDS.1581) or kb|g.27051.CDS.1581.

glycerol-3-phosphate to cytochrome bo oxidase electron transfer
- Glycerol-3-phosphate + Ubiquinone-8 => Ubiquinol-8 + Glycerone-phosphate in the cytosol_0. glycerol-3-phosphate dehydrogenase (ubiquinone-8) (EC 1.1.99.5), encoded by kb|g.27051.CDS.1032.
- Glycerol-3-phosphate + 2-Demethylmenaquinone 8 => 2-Demethylmenaquinol 8 + Glycerone-phosphate in the cytosol_0. glycerol-3-phosphate dehydrogenase (demethylmenaquinone-8) (EC 1.1.99.5), encoded by kb|g.27051.CDS.1032.

Cyanoamino acid metabolism
- L-3-Cyanoalanine + L-Glutamate <=> H2O + gamma-Glutamyl-beta-cyanoalanine in the cytosol_0. (5-Glutamyl)-peptide:amino-acid 5-glutamyltransferase (EC 2.3.2.2), encoded by kb|g.27051.CDS.4366.

superpathway of histidine, purine, and pyrimidine biosynthesis
- Ubiquinone-8 + S-Dihydroorotate => Ubiquinol-8 + Orotate in the cytosol_0. dihydoorotic acid dehydrogenase (quinone8) (EC 1.3.3.1), encoded by kb|g.27051.CDS.2879.

choline-O-sulfate degradation
- Choline sulfate + H2O => H+ + Sulfate + Choline in the cytosol_0. Choline sulfate sulfohydrolase (EC 3.1.6.6), encoded by kb|g.27051.CDS.711 or kb|g.27051.CDS.3914 or kb|g.27051.CDS.3712 or kb|g.27051.CDS.690 or kb|g.27051.CDS.3567 or kb|g.27051.CDS.3192 or kb|g.27051.CDS.2303 or kb|g.27051.CDS.2172 or kb|g.27051.CDS.3744 or kb|g.27051.CDS.3139 or kb|g.27051.CDS.3370 or kb|g.27051.CDS.1854 or kb|g.27051.CDS.2623 or kb|g.27051.CDS.3210 or kb|g.27051.CDS.3829.

rubber biosynthesis
- Isopentenyldiphosphate + Farnesyldiphosphate => PPi + trans,trans,cis-Geranylgeranyl diphosphate in the cytosol_0. Farnesyl diphosphate:Isopentenyl diphosphate farnesyl transferase (EC 2.5.1.-), encoded by kb|g.27051.CDS.2118.

Carbon fixation pathways in prokaryotes
- FADH2 + Fumarate => Succinate + FAD in the cytosol_0. Succinate:(acceptor) oxidoreductase (EC 1.3.99.1), encoded by kb|g.27051.CDS.1745 and unknown gene and kb|g.27051.CDS.1581.

(aminomethyl)phosphonate degradation
- H2O + PPi => 2 H+ + 2 Phosphate in the cytosol_0. Pyrophosphate phosphohydrolase (EC 3.6.1.1), encoded by kb|g.27051.CDS.852.

D-Alanine metabolism
- L-Alanine => D-Alanine in the cytosol_0. L-Alanine racemase (EC 5.1.1.1), encoded by unknown gene.
- ATP + 2 D-Alanine => H+ + Phosphate + Ala-Ala + ADP in the cytosol_0. D-AlanineD-Alanine ligase (ADP-forming) (EC 6.3.2.4), encoded by kb|g.27051.CDS.31.

aminopropanol phosphate biosynthesis II
- L-2-Amino-acetoacetate + H+ => Aminoacetone + CO2 in the cytosol_0. L-2-amino-3-oxobutanoate decarboxylation (spontaneous), encoded by unknown gene.

Tropane, piperidine and pyridine alkaloid biosynthesis
- 2-Aminoadipate 6-semialdehyde => delta1-Piperideine-6-L-carboxylate + H+ + H2O in the cytosol_0. 2-Aminoadipate 6-semialdehyde (EC 1.4.1.18), encoded by unknown gene.

superpathway of phospholipid biosynthesis I (bacteria)
- Glycerol-3-phosphate + strcoa => 1-octadecanoyl-sn-glycerol 3-phosphate + CoA in the cytosol_0. stearoyl-glycerol-3-phosphate O-acyltransferase (EC 2.3.1.15), encoded by unknown gene.

Lipid A-core biosynthesis (E. coli K-12)
- kdo2-lipid a + ADP-L-glycero-D-manno-heptose => heptosyl-kdo2-lipidA + ADP in the cytosol_0. heptosyltransferase I (LPS core synthesis) (EC 2.4.1.-), encoded by unknown gene.
- heptosyl-kdo2-lipidA + ADP-L-glycero-D-manno-heptose => ADP + heptosyl-heptosyl-kdo2-lipidA in the cytosol_0. heptosyltransferase II (LPS core synthesis) (EC 2.4.1.-), encoded by unknown gene.